Heme synthesis in Escherichia coli E110019
Subsystem of AGORA2 Escherichia coli E110019, a genome-scale metabolic model of Escherichia coli E110019, version 2.01. It holds 9 reactions and 11 genes.

1. Ferrochelatase, Cytosol (FCLTc)
   Fe2+ + Protoporphyrin -> 2 H+ + Protoheme  (cytosol)
   Genes: ECE110019_RS04510

2. Heme O synthase (HEMEOS), EC 2.5.1.-
   Farnesyl diphosphate + H2O + Protoheme -> Heme O + Diphosphate  (cytosol)
   Genes: ECE110019_RS09090

3. glutamate-1-semialdehyde aminotransferase (G1SAT), EC 5.4.3.8
   L-Glutamate 1-semialdehyde <-> 5-Amino-4-oxopentanoate  (cytosol)
   Genes: ECE110019_RS03475

4. Porphobilinogen Synthase (PPBNGS), EC 4.2.1.24
   2 5-Amino-4-oxopentanoate -> 2 H2O + H+ + Porphobilinogen  (cytosol)
   Genes: ECE110019_RS09395

5. Hydroxymethylbilane Synthase (HMBS), EC 2.5.1.61, 4.3.1.8
   H2O + 4 Porphobilinogen -> Hydroxymethylbilane + 4 Ammonium  (cytosol)
   Genes: ECE110019_RS05690

6. Uroporphyrinogen-Iii Synthase (UPP3S), EC 4.2.1.75
   Hydroxymethylbilane -> H2O + Uroporphyrinogen III  (cytosol)
   Genes: ECE110019_RS05685 or (ECE110019_RS09460 or WP_001275852.1)

7. Uroporphyrinogen Decarboxylase (Uroporphyrinogen Iii) (UPPDC1), EC 4.1.1.37
   4 H+ + Uroporphyrinogen III -> 4 CO2 + Coproporphyrinogen III  (cytosol)
   Genes: ECE110019_RS04770

8. Coproporphyrinogen Oxidase (O2 Required) (CPPPGO), EC 1.3.3.3
   Coproporphyrinogen III + 2 H+ + O2 -> 2 CO2 + 2 H2O + Protoporphyrinogen IX  (cytosol)
   Genes: ECE110019_RS23330 or ECE110019_RS08285

9. uroporphyrinogen decarboxylase (uroporphyrinogen I) (UPPDC2b), EC 4.1.1.37
   UroporphyrinogenI + 4 H+ -> 4 CO2 + Coproporphyrinogen I  (cytosol)
   Genes: ECE110019_RS04770

Genes: ECE110019_RS23330, ECE110019_RS08285, ECE110019_RS04510, ECE110019_RS03475, ECE110019_RS09090, ECE110019_RS05690, ECE110019_RS09395, ECE110019_RS05685, ECE110019_RS09460, WP_001275852.1, ECE110019_RS04770